N-glycan degradation in Streptococcus mutans 8ID3
Subsystem of AGORA2 Streptococcus mutans 8ID3, a genome-scale metabolic model of Streptococcus mutans 8ID3, version 2.01. It holds 4 reactions and 2 genes.

reaction | equation | compartment | EC | gene rule | PMID
ANANBGANANT: CMP-N-acetylneuraminate:alpha-N-acetylneuraminyl-2,3-beta-D-galactoside alpha-2,8-N-acetylneuraminyltransferase | CMP-N-acetyl-beta-neuraminate(2-) + alpha-N-acetylneuraminosyl-(2->3)-beta-D-galactosyl-(1->4)-beta-D-glucosylceramide(1-) <=> CMP + GD3 + H+ | cytosol | - | SMU10_RS08670 | -
ANANGAANT: CMP-N-acetylneuraminate:alpha-N-acetylneuraminyl-2,3-beta-D-galactoside alpha-2,8-N-acetylneuraminyltransferase | alpha-N-Acetylneuraminyl-2,3-beta-D-galactosyl-R + CMP-N-acetyl-beta-neuraminate(2-) <=> alpha-N-Acetylneuraminyl-2,8-alpha-N-acetylneuraminyl-2,3-beta-D- galactosyl-R + CMP + H+ | cytosol | - | SMU10_RS08670 | -
ANH: Acylneuraminyl hydrolase | N-acetylneuraminate + GT1b <=> GQ1 + H2O | cytosol | - | SMU10_RS07520 | -
ANMNLH: Acylneuraminyl hydrolase | N-acetylneuraminate + D-galactosyl-N-acylsphingosine + H+ <=> N-Acetylneuraminyl-Galactosylceramide + H2O | cytosol | - | SMU10_RS07520 | -

Genes: SMU10_RS08670, SMU10_RS07520